Benzoate degradation in Escherichia coli B354
Subsystem of AGORA2 Escherichia coli B354, a genome-scale metabolic model of Escherichia coli B354, version 2.01. It holds 3 reactions and 2 genes.

reaction | equation | compartment | EC | gene rule | PMID
3OXCOAT: 3-oxoadipyl-CoA thiolase | CoA + 3-Oxoadipyl-CoA -> Acetyl-CoA + Succinyl-CoA | cytosol | 2.3.1.174 | - | -
BZDIOLDH: 1,2-dihydrodihydroxybenzoate dehydrogenase | cis-1,2-dihydroxycyclohexa-3,5-diene-1-carboxylate + NAD+ -> Catechol + CO2 + H+ + NADH | cytosol | 1.3.1.25 | WP_000347654.1 | -
BZLFCL: benzoylformate carboxy-lyase | Benzoylformate + H+ <-> Benzaldehyde + CO2 | cytosol | - | ECEG_RS11775 | -